De Novo Triacylglycerol Biosynthesis TG(8:0/i-21:0/i-21:0) (SMP0106654, PW107695)

Organism: Rattus norvegicus
Category: Metabolic

Description:
A triglyceride (TG, triacylglycerol, TAG, or triacylglyceride) is an ester derived from glycerol and three fatty acids. Triglycerides are the main constituents of body fat in humans and other animals, as well as vegetable fat. They are also present in the blood to enable the bidirectional transference of adipose fat and blood glucose from the liver, and are a major component of human skin oils (Wikipedia). De novo biosynthesis of triglycerides is also known as the phosphatidic acid pathway, and it is mainly associated with the liver and adipose tissue. All membrane-localized enzymes are coloured dark green in the image. First, dihydroxyacetone phosphate (or glycerone phosphate) from glycolysis is used by the cytosolic enzyme glycerol-3-phosphate dehydrogenase [NAD(+)] to synthesize sn-glycerol 3-phosphate. Second, the mitochondrial outer membrane enzyme glycerol-3-phosphate acyltransferase esterifies an acyl-group to the sn-1 position of sn-glycerol 3-phosphate to form 1-acyl-sn-glycerol 3-phosphate (lysophosphatidic acid or LPA). The next three steps are localized to the endoplasmic reticulum membrane. The enzyme 1-acyl-sn-glycerol-3-phosphate acyltransferase converts LPA into phosphatidic acid (1,2-diacyl-sn-glycerol 3-phosphate) by esterifying an acyl-group to the sn-2 position of the glycerol backbone. Next, magnesium-dependent phosphatidate phosphatase catalyzes the conversion of phosphatidic acid into diacylglycerol. Last, the enzyme diacylglycerol O-acyltransferase synthesizes triacylglycerol from diacylglycerol and a fatty acyl-CoA.

Reactions:
1. NADH + Dihydroxyacetone phosphate + Hydrogen Ion => NAD + Glycerol 3-phosphate; catalysed by Glycerol-3-phosphate dehydrogenase [NAD(+)], cytoplasmic (Gpd1l)
2. Octanoyl-CoA + Glycerol 3-phosphate => Coenzyme A + LPA(8:0/0:0); catalysed by Glycerol-3-phosphate acyltransferase 2, mitochondrial (Gpat2)
3. Transport: LPA(8:0/0:0) [Mitochondrial Outer Membrane] => LPA(8:0/0:0) [Endoplasmic Reticulum Membrane]
4. LPA(8:0/0:0) + Isoheneicosanoyl-CoA => Coenzyme A + PA(8:0/i-21:0); catalysed by 1-acylglycerol-3-phosphate O-acyltransferase 1
5. Water + PA(8:0/i-21:0) => DG(8:0/i-21:0/0:0) + Phosphate; catalysed by Lipin 2
6. DG(8:0/i-21:0/0:0) + Isoheneicosanoyl-CoA => Coenzyme A + TG(8:0/i-21:0/i-21:0); catalysed by Diacylglycerol O-acyltransferase (Dgat1)

Linked pathways:
Glycolysis via Dihydroxyacetone phosphate

Proteins:
Glycerol-3-phosphate dehydrogenase [NAD(+)] (Gpd1l, D3ZAP9); Glycerol-3-phosphate acyltransferase 2, mitochondrial (Gpat2, D3ZI76); 1-acylglycerol-3-phosphate O-acyltransferase 1; Lipin 2; Diacylglycerol O-acyltransferase 1 (Dgat1, Q9ERM3)

Metabolites:
Coenzyme A; DG(8:0/i-21:0/0:0); Dihydroxyacetone phosphate; Glycerol 3-phosphate; Hydrogen Ion; Isoheneicosanoyl-CoA; LPA(8:0/0:0); NAD; NADH; Octanoyl-CoA; PA(8:0/i-21:0); Phosphate; TG(8:0/i-21:0/i-21:0); Water